One subsystem of Model Exported from COBRA Toolbox (hongzhonglu/yeast_GEM_multi_omics_analysis), a genome-scale metabolic model of Saccharomyces cerevisiae S288C: 4 reactions and 1 gene.

1. 4-hydroxybenzoate formation
   4-hydroxybenzoyl-CoA + H2O => 4-hydroxybenzoate + coenzyme A + H+  (cytoplasm)

2. hydroxybenzoate octaprenyltransferase
   4-hydroxybenzoate + hexaprenyl diphosphate => 3-hexaprenyl-4-hydroxybenzoic acid + diphosphate  (cytoplasm)
   Genes: COQ2 [YNR041C]

3. geranylgeranyltranstransferase
   geranylgeranyl diphosphate + isopentenyl diphosphate => diphosphate + pentaprenyl diphosphate  (cytoplasm)

4. chorismate pyruvate lyase
   chorismate => 4-hydroxybenzoate + pyruvate  (cytoplasm)

Subsystem: Ubiquinone and other terpenoid-quinone biosynthesis